ELEG2014-04.16 (ImNotaGit/MTA): Core modifications of N-Glycans
Organism: an organism or community that the file does not name
25 reactions and 5 genes.

reaction | equation | compartment | EC | gene rule | PMID
R_RXN909_289_c: RXN909 289 c | H2O + MGn -> MM + N-acetyl-D-glucosamine | cytosol | 3.2.1.52 | hex-2 | -
R_RXN909_298_c: RXN909 298 c | MM + GDP-L-fucose -> MMF3b + H+ + GDP | cytosol | - | fut-6 | -
R_RXN909_299_c: RXN909 299 c | MM + GDP-L-fucose -> MMF3 + H+ + GDP | cytosol | - | fut-1 | -
R_RXN909_289_m: RXN909 289 m | H2O + MGn -> MM + N-acetyl-D-glucosamine | mitochondrion | 3.2.1.52 | hex-2 | -
R_RXN909_304_m: RXN909 304 m | H2O + MGnF6Gal -> MMF6Gal + N-acetyl-D-glucosamine | mitochondrion | 3.2.1.52 | hex-2 | -
R_RXN909_307_m: RXN909 307 m | H2O + MGnF3F6GalB -> MMF3F6GalB + N-acetyl-D-glucosamine | mitochondrion | 3.2.1.52 | hex-2 | -
R_RXN909_303_m: RXN909 303 m | H2O + MGnF3F6b -> N-acetyl-D-glucosamine + MMF3F6b | mitochondrion | 3.2.1.52 | hex-2 | -
R_RXN909_290_c: RXN909 290 c | MGn + GDP-L-fucose -> MGnF6 + H+ + GDP | cytosol | 2.4.1.68 | fut-8 | -
R_RXN909_296_c: RXN909 296 c | MGnF6 + UDP-D-galactose -> MGnF6Gal + H+ + UDP | cytosol | - | galt-1 | -
R_RXN909_304_c: RXN909 304 c | H2O + MGnF6Gal -> MMF6Gal + N-acetyl-D-glucosamine | cytosol | 3.2.1.52 | hex-2 | -
R_RXN909_306_c: RXN909 306 c | MMF6Gal + GDP-L-fucose -> MMF3F6GalB + H+ + GDP | cytosol | - | fut-6 | -
R_RXN909_311_c: RXN909 311 c | MMF3F6GalB + GDP-L-fucose -> MMF3F3F6Gal + H+ + GDP | cytosol | - | fut-1 | -
R_RXN909_308_c: RXN909 308 c | MMF6Gal + GDP-L-fucose -> MMF3F6Gal + H+ + GDP | cytosol | - | fut-1 | -
R_RXN909_312_c: RXN909 312 c | MMF3F6Gal + GDP-L-fucose -> MMF3F3F6Gal + H+ + GDP | cytosol | - | fut-6 | -
R_RXN909_305_c: RXN909 305 c | MGnF6Gal + GDP-L-fucose -> MGnF3F6GalB + H+ + GDP | cytosol | - | fut-6 | -
R_RXN909_307_c: RXN909 307 c | H2O + MGnF3F6GalB -> MMF3F6GalB + N-acetyl-D-glucosamine | cytosol | 3.2.1.52 | hex-2 | -
R_RXN909_297_c: RXN909 297 c | MGnF6 + GDP-L-fucose -> MGnF3F6b + H+ + GDP | cytosol | - | fut-6 | -
R_RXN909_303_c: RXN909 303 c | H2O + MGnF3F6b -> N-acetyl-D-glucosamine + MMF3F6b | cytosol | 3.2.1.52 | hex-2 | -
R_RXN909_302_c: RXN909 302 c | MMF3F6b + GDP-L-fucose -> MMF3F3F6 + H+ + GDP | cytosol | - | fut-1 | -
R_RXN909_294_c: RXN909 294 c | H2O + MGnF6 -> N-acetyl-D-glucosamine + MMF6 | cytosol | 3.2.1.52 | hex-2 | -
R_RXN909_295_c: RXN909 295 c | MMF6 + GDP-L-fucose -> MMf3F6 + H+ + GDP | cytosol | - | fut-1 | -
R_RXN909_300_c: RXN909 300 c | MMf3F6 + GDP-L-fucose -> MMF3F3F6 + H+ + GDP | cytosol | - | fut-6 | -
R_RXN909_301_c: RXN909 301 c | MMF6 + GDP-L-fucose -> MMF3F6b + H+ + GDP | cytosol | - | fut-6 | -
R_RXN909_290_m: RXN909 290 m | MGn + GDP-L-fucose -> MGnF6 + H+ + GDP | mitochondrion | 2.4.1.68 | fut-8 | -
R_RXN909_294_m: RXN909 294 m | H2O + MGnF6 -> N-acetyl-D-glucosamine + MMF6 | mitochondrion | 3.2.1.52 | hex-2 | -